Path2Models BMID000000142808: Taurine and hypotaurine metabolism
Organism: Borrelia afzelii (strain PKo)
2 reactions and 2 genes.
The model assigns no subsystems; reactions are grouped by the KEGG pathway of their KEGG reaction, so a group may be only a fragment of its pathway. Arrows are two-way because the pipeline did not curate directions.

- CoA + acetyl phosphate(2-) <=> acetyl-CoA(4-) + phosphate in the intracellular. acetyl-CoA:phosphate acetyltransferase (EC 2.3.1.8), encoded by BafPKo_0605.
- acetyl phosphate(2-) + ADP <=> acetate + ATP in the intracellular. ATP:acetate phosphotransferase (EC 2.7.2.1, 2.7.2.15), encoded by BafPKo_0644.